SRR9222338.asm1 (Gibbons-Lab/2021_microbiome_course_data): Cysteine Metabolism
Organism: an organism or community that the file does not name
18 reactions and 23 genes.
The model file names no subsystems; reactions are grouped by the subsystem or pathway that their identifiers have in BiGG, VMH, KEGG or MetaCyc, so a group may be only a fragment of its pathway.

- 3-Sulfino-L-alanine + 2-Oxoglutarate + H+ ⇌ 3-Sulfinopyruvate + L-Glutamate in the cytosol. 3-sulfino-alanine transaminase (irreversible) (EC 2.6.1.1), encoded by k79_3_2 or k79_671_21.
- Cys Gly + H2O → L-Cysteine + Glycine in the cytosol. Alanyl aminopeptidase (cys-gly) (EC 3.4.11.1, 3.4.11.2, 3.4.11.23, 3.4.13.-, 3.4.13.18), encoded by k79_111_65 or k79_1146_4 or k79_1756_2 or k79_4280_5 or k79_779_6 or (k79_328_53 and k79_3959_23).
- L-Cysteine + H2O → Hydrogen sulfide + Ammonium + Pyruvate in the cytosol. Cysteine Desulfhydrase (EC 4.4.1.1, 4.4.1.28, 4.4.1.8), encoded by k79_1752_58 or k79_193_11 or k79_4261_31.
- O-Acetyl-L-serine + Hydrogen sulfide → Acetate + L-Cysteine + H+ in the cytosol. Cysteine synthase (EC 2.5.1.47, 2.5.1.65), encoded by k79_193_11 or k79_3218_2.
- L-Cysteine ⇌ L-Alanine + Sulfur in the cytosol. Cysteine desulfurase, encoded by k79_193_4.
- 2-Oxoglutarate + L-Cysteine → L-Glutamate + Mercaptopyruvate in the cytosol. Cysteine transaminase (EC 2.6.1.1, 2.6.1.3), encoded by k79_3_2 or k79_671_21.
- O-Acetyl-L-serine + Hydrogen sulfide → Acetate + L-Cysteine + H+ in the cytosol. Cysteine synthase (EC 2.5.1.47, 2.5.1.65), encoded by k79_3218_2.
- 3-Sulfino-L-alanine + 2-Oxoglutarate + H+ → 3-Sulfinopyruvate + L-Glutamate in the cytosol. ASPA2, encoded by k79_3_2.
- ATP + GTP + H2O + Sulfate → Adenosine 5'-phosphosulfate + GDP + Phosphate + Diphosphate in the cytosol. Sulfate adenyltransferase (EC 2.7.7.4), encoded by k79_111_107 and k79_111_108.
- Adenosine 5'-phosphosulfate + ATP → ADP + H+ + 3'-Phosphoadenylyl sulfate in the cytosol. Adenylyl-sulfate kinase (EC 2.7.1.25), encoded by k79_111_106 or k79_111_108 or (k79_111_107 and k79_111_108).
- 3'-Phosphoadenylyl sulfate + Reduced thioredoxin → 2 H+ + Adenosine 3',5'-bisphosphate + Sulfite + Oxidized thioredoxin in the cytosol. Phosphoadenylyl-sulfate reductase (thioredoxin) (EC 1.8.4.8), encoded by k79_4324_69 or k79_610_39 or k79_713_17 or (k79_4324_69 and k79_610_39).
- H2O + Adenosine 3',5'-bisphosphate → AMP + Phosphate in the cytosol. 3',5'-bisphosphate nucleotidase (EC 3.1.3.7, 3.1.3.97), encoded by k79_111_105.
- 5 H+ + 3 NADPH + Sulfite → 3 H2O + Hydrogen sulfide + 3 NADP+ in the cytosol. Sulfite reductase (NADPH2) (EC 1.8.1.2), encoded by k79_3845_74.
- Glutaredoxin (reduced) + 3'-Phosphoadenylyl sulfate → Glutaredoxin (oxidized) + 2 H+ + Adenosine 3',5'-bisphosphate + Sulfite in the cytosol. Phosphoadenylyl-sulfate reductase (glutaredoxin) (EC 1.8.4.8), encoded by k79_610_39.
- Acetyl-CoA + L-Serine ⇌ O-Acetyl-L-serine + CoA in the cytosol. Serine O-acetyltransferase (EC 2.3.1.30), encoded by k79_2767_1.
- O-Acetyl-L-serine + Reduced thioredoxin + Thiosulfate → Acetate + L-Cysteine + H+ + Sulfite + Oxidized thioredoxin in the cytosol. Cysteine synthase  Thiosulfate (EC 2.5.1.47, 2.5.1.49, 4.2.99.8), encoded by k79_193_11 or k79_3218_2.
- O-Acetyl-L-serine + Thiosulfate → Acetate + S-Sulfo-L-cysteine in the cytosol. O-acetyl-L-serine sulfhydrylase (EC 2.5.1.47), encoded by k79_3218_2.
- 2 Reduced glutathione + S-Sulfo-L-cysteine → L-Cysteine + Oxidized glutathione + H+ + Sulfite in the cytosol. S-sulfo-L-cysteine sulfite lyase, no gene assigned.

Genes: k79_3_2, k79_671_21, k79_111_106, k79_111_108, k79_111_107, k79_193_11, k79_3218_2, k79_111_65, k79_1146_4, k79_1756_2, k79_4280_5, k79_779_6, k79_328_53, k79_3959_23, k79_111_105, k79_1752_58, k79_4261_31, k79_193_4, k79_4324_69, k79_610_39, k79_713_17, k79_2767_1, k79_3845_74